Citric Acid Cycle in Prevotella nanceiensis DSM 19126 JCM 15639
Subsystem of EMBL GEMs Prevotella nanceiensis DSM 19126 JCM 15639, a genome-scale metabolic model of Prevotella nanceiensis DSM 19126 JCM 15639. It holds 5 reactions and 2 genes.
The model file names no subsystems; reactions are grouped by the subsystem or pathway that their identifiers have in BiGG, VMH, KEGG or MetaCyc, so a group may be only a fragment of its pathway.

1. Citrate lyase (CITL), EC 4.1.3.6
   Citrate -> Acetate + Oxaloacetate  (cytosol)

2. Malate dehydrogenase (MDH), EC 1.1.1.37
   L-Malate + NAD+ <-> H+ + NADH + Oxaloacetate  (cytosol)

3. Fumarate reductase (FRD3), EC 1.3.99.1
   2-Demethylmenaquinol 8 + Fumarate -> 2-Demethylmenaquinone 8 + Succinate  (cytosol)

4. Fumarase (FUM), EC 4.2.1.2
   Fumarate + H2O <-> L-Malate  (cytosol)
   Genes: A3GM_RS0103375 [WP_018361980_1]

5. 2 oxoglutarate decarboxylase (OXGDC), EC 4.1.1.71
   2-Oxoglutarate + H+ -> CO2 + Succinic semialdehyde  (cytosol)
   Genes: menD [WP_018362724_1]